L-alanine biosynthesis I in an organism or community that the file does not name
Subsystem of filtered-Reactions.tbl (DriesClose/Validation-PaRMMoSaHN), a genome-scale metabolic model of an organism or community that the file does not name. It holds 3 reactions and 1 gene.

- 2-Oxoglutarate + L-Leucine <-> L-Glutamate + 4MOP in the cytosol. L-Leucine:2-oxoglutarate aminotransferase (EC 2.6.1.42), encoded by HFBJIN_05660.
- 2-Oxoglutarate + L-Valine <-> L-Glutamate + 3-Methyl-2-oxobutanoate in the cytosol. L-Valine:2-oxoglutarate aminotransferase (EC 2.6.1.42), encoded by HFBJIN_05660.
- 2-Oxoglutarate + L-Isoleucine <-> L-Glutamate + 3MOP in the cytosol. L-Isoleucine:2-oxoglutarate aminotransferase (EC 2.6.1.42), encoded by HFBJIN_05660.